Model_PtHT_1 (jdtibochab/sensitivityAnalysis): Butanoate metabolism
Organism: Phaeodactylum tricornutum CCAP 1055/1
3 reactions and 4 genes.

- FAD + 2-Hydroxyglutarate → 2-Oxoglutarate + FADH2 in the mitochondrion. Hydroxyglutarate dehydrogenase, ferrocytochrome c dependent, encoded by D-LCR.
- NAD+ + 2-Hydroxyglutarate ⇌ H+ + NADH + 2-Oxoglutarate in the mitochondrion. Alpha ketoglutarate reductase; NAD dependent, encoded by PHATRDRAFT_45592 or PHATRDRAFT_27166.
- Acetoacetate + Succinyl-CoA ⇌ Succinate + Acetoacetyl-CoA in the mitochondrion. 3-oxoacid CoA-transferase (EC 2.8.3.5), encoded by SKT1.

Genes: D-LCR, PHATRDRAFT_45592, PHATRDRAFT_27166, SKT1